One subsystem of Lactobacillus salivarius strain L28 (Tjmoutinho/Lactobacillus), a genome-scale metabolic model of Ligilactobacillus salivarius: 8 reactions and 8 genes.
The model file names no subsystems; reactions are grouped by the subsystem or pathway that their identifiers have in BiGG, VMH, KEGG or MetaCyc, so a group may be only a fragment of its pathway.

1. ATP:(R)-mevalonate 5-phosphotransferase, EC 2.7.1.36
   ATP + Mevalonic acid <=> ADP + H+ + 5-phosphomevalonate  (cytosol)
   Genes: 1624__SBML_DOTRSBML_DOT__peg_._351 or 1624__SBML_DOTRSBML_DOT__peg_._1121

2. ATP:(R)-5-phosphomevalonate phosphotransferase, EC 2.7.4.2
   ATP + H+ + 5-phosphomevalonate <=> ADP + 5-diphosphomevalonate  (cytosol)
   Genes: 1624__SBML_DOTRSBML_DOT__peg_._349

3. ATP:(R)-5-diphosphomevalonate carboxy-lyase (adding ATP; isopentenyl-diphosphate-forming), EC 4.1.1.33
   ATP + 5-diphosphomevalonate => ADP + Phosphate + CO2 + Isopentenyldiphosphate  (cytosol)
   Genes: 1624__SBML_DOTRSBML_DOT__peg_._350

4. Isopentenyl-diphosphate delta3-delta2-isomerase, EC 5.3.3.2
   Isopentenyldiphosphate <=> DMAPP  (cytosol)
   Genes: 1624__SBML_DOTRSBML_DOT__peg_._348

5. Dimethylallyl-diphosphate:isopentenyl-diphosphate, EC 2.5.1.1
   Isopentenyldiphosphate + DMAPP => PPi + H+ + Geranyldiphosphate  (cytosol)
   Genes: 1624__SBML_DOTRSBML_DOT__peg_._1770

6. Geranyl-diphosphate:isopentenyl-diphosphate geranyltrans-transferase, EC 2.5.1.10
   Isopentenyldiphosphate + Geranyldiphosphate => PPi + H+ + Farnesyldiphosphate  (cytosol)
   Genes: 1624__SBML_DOTRSBML_DOT__peg_._1770 or 1624__SBML_DOTRSBML_DOT__peg_._1770

7. Undecaprenyl diphosphate synthase, EC 2.5.1.31
   8 Isopentenyldiphosphate + Farnesyldiphosphate <=> 8 PPi + 8 H+ + Bactoprenyl diphosphate  (cytosol)
   Genes: 1624__SBML_DOTRSBML_DOT__peg_._169

8. (R)-Mevalonate:NAD+ oxidoreductase (CoA-acetylating), EC 1.1.1.88
   2 NAD + CoA + Mevalonic acid <=> 2 NADH + 2 H+ + HMG-CoA  (cytosol)
   Genes: 1624__SBML_DOTRSBML_DOT__peg_._108

Genes: 1624__SBML_DOTRSBML_DOT__peg_._348, 1624__SBML_DOTRSBML_DOT__peg_._350, 1624__SBML_DOTRSBML_DOT__peg_._351, 1624__SBML_DOTRSBML_DOT__peg_._1121, 1624__SBML_DOTRSBML_DOT__peg_._108, 1624__SBML_DOTRSBML_DOT__peg_._1770, 1624__SBML_DOTRSBML_DOT__peg_._349, 1624__SBML_DOTRSBML_DOT__peg_._169

Subsystem: Terpenoid backbone biosynthesis